De Novo Triacylglycerol Biosynthesis TG(18:2(9Z,12Z)/20:4(5Z,8Z,11Z,14Z)/20:3(8Z,11Z,14Z)) (SMP0159544)

Organism: Bos taurus
Category: Metabolite Pathway / Metabolic
Propagated by homology from SMP0033276

Description
A triglyceride (TG, triacylglycerol, TAG, or triacylglyceride) is an ester derived from glycerol and three fatty acids. Triglycerides are the main constituents of body fat in humans and other animals, as well as vegetable fat. They are also present in the blood to enable the bidirectional transference of adipose fat and blood glucose from the liver, and are a major component of human skin oils. (Wikipedia) De novo biosynthesis of triglycerides is also known as the phosphatidic acid pathway, and it is mainly associated with the liver and adipose tissue. All membrane-localized enzymes are coloured dark green in the image. First, dihydroxyacetone phosphate (or glycerone phosphate) from glycolysis is used by the cytosolic enzyme glycerol-3-phosphate dehydrogenase [NAD(+)] to synthesize sn-glycerol 3-phosphate. Second, the mitochondrial outer membrane enzyme glycerol-3-phosphate acyltransferase esterifies an acyl-group to the sn-1 position of sn-glycerol 3-phosphate to form 1-acyl-sn-glycerol 3-phosphate (lysophosphatidic acid or LPA). The next three steps are localized to the endoplasmic reticulum membrane. The enzyme 1-acyl-sn-glycerol-3-phosphate acyltransferase converts LPA into phosphatidic acid (1,2-diacyl-sn-glycerol 3-phosphate) by esterifying an acyl-group to the sn-2 position of the glycerol backbone. Next, magnesium-dependent phosphatidate phosphatase catalyzes the conversion of phosphatidic acid into diacylglycerol. Last, the enzyme diacylglycerol O-acyltransferase synthesizes triacylglycerol from diacylglycerol and a fatty acyl-CoA.

Proteins
Glycerol-3-phosphate dehydrogenase [NAD(+)], cytoplasmic (GPD1, Q5EA88)

Metabolites
Arachidonyl-CoA; Coenzyme A; DG(18:2(9Z,12Z)/20:4(5Z,8Z,11Z,14Z)/0:0); Dihomo-γ-Linolenoyl-CoA; Dihydroxyacetone phosphate; Glycerol 3-phosphate; Hydrogen Ion; Linoleoyl-CoA; LysoPA(18:2(9Z,12Z)/0:0); NAD; NADH; PA(18:2(9Z,12Z)/20:4(5Z,8Z,11Z,14Z)); Phosphate; TG(18:2(9Z,12Z)/20:4(5Z,8Z,11Z,14Z)/20:3(8Z,11Z,14Z)); Water

Reactions among these elements
1. Dihydroxyacetone phosphate + NADH => Glycerol 3-phosphate + NAD; catalyst: Glycerol-3-phosphate dehydrogenase [NAD(+)], cytoplasmic (GPD1)
2. Linoleoyl-CoA + Glycerol 3-phosphate => Coenzyme A + LysoPA(18:2(9Z,12Z)/0:0); catalyst: Glycerol-3-phosphate acyltransferase (GNPAT), glycerol-3-phosphate acyltransferase
3. LysoPA(18:2(9Z,12Z)/0:0) + Arachidonyl-CoA => Coenzyme A + PA(18:2(9Z,12Z)/20:4(5Z,8Z,11Z,14Z)); catalyst: 1-Acyl-sn-glycerol-3-phosphate acyltransferase (AGPAT1)
4. PA(18:2(9Z,12Z)/20:4(5Z,8Z,11Z,14Z)) + Water => DG(18:2(9Z,12Z)/20:4(5Z,8Z,11Z,14Z)/0:0) + Phosphate; catalyst: Phosphatidate phosphatase
5. DG(18:2(9Z,12Z)/20:4(5Z,8Z,11Z,14Z)/0:0) + Dihomo-γ-Linolenoyl-CoA => TG(18:2(9Z,12Z)/20:4(5Z,8Z,11Z,14Z)/20:3(8Z,11Z,14Z)) + Coenzyme A; catalyst: Diacylglycerol O-acyltransferase

References
PMID 16305752, PMID 16276094, PMID 11860120, PMID 19393038, PMID 11827942, PMID 12077321